One subsystem of AGORA2 Escherichia coli MP020980 1, a genome-scale metabolic model of Escherichia coli MP020980 1, version 2.01: 17 reactions and 23 genes.

- 6-Phospho-D-galactose <=> D-Tagatose 6-phosphate in the cytosol. galactose-6-phosphate isomerase (EC 5.3.1.26), encoded by ECMP0209801_RS02935 or WP_000151734.1. MetaNetX MNXR55526.
- Galactitol 1-phosphate + NAD+ <=> H+ + NADH + D-Tagatose 6-phosphate in the cytosol. Galactitol-1-phosphate dehydrogenase (EC 1.1.1.251), encoded by (ECMP0209801_RS14050 or WP_000844200.1) or (WP_000844200.1 or ECMP0209801_RS14050). MetaNetX MNXR2713.
- D-Galactonate => 2-Dehydro-3-deoxy-D-galactonate + H2O in the cytosol. galactonate dehydratase (EC 4.2.1.6), encoded by ECMP0209801_RS24045 or ECMP0209801_RS24045. MetaNetX MNXR2500.
- 2-Dehydro-3-deoxy-D-galactonate + ATP => 2-Dehydro-3-deoxy-D-galactonate 6-phosphate + ADP + H+ in the cytosol. 2-dehydro-3-deoxygalactonokinase (EC 2.7.1.58), encoded by WP_000127091.1 or ECMP0209801_RS24055. MetaNetX MNXR33792.
- 2-Dehydro-3-deoxy-D-galactonate 6-phosphate <=> Glyceraldehyde 3-phosphate + Pyruvate in the cytosol. 2-dehydro-3-deoxy-6-phosphogalactonate aldolase (EC 4.1.2.21), encoded by ECMP0209801_RS19450. MetaNetX MNXR55208.
- D-Tagatose 1,6-biphosphate <=> Dihydroxyacetone phosphate + Glyceraldehyde 3-phosphate in the cytosol. Tagatose-bisphosphate aldolase (EC 4.1.2.40), encoded by ECMP0209801_RS20215. MetaNetX MNXR51075.
- Galactitol 1-phosphate + NAD+ <=> L-Tagatose 6-phosphate + NADH in the cytosol. galactitol-1-phosphate:NAD+ oxidoreductase, encoded by ECMP0209801_RS14050 or WP_000844200.1.
- 3-Ketolactose + H2O <=> 3-Keto-beta-D-galactose + beta D-glucose in the cytosol. 3-Ketolactose galactohydrolase, encoded by ECMP0209801_RS19825 or WP_001402058.1.
- H2O + Lactose => D-Galactose + D-glucose in the cytosol. b-galactosidase (EC 3.2.1.23), encoded by (ECMP0209801_RS19825 or WP_001402058.1) or (WP_001402058.1 or ECMP0209801_RS19825). MetaNetX MNXR93705.
- D-Galactose + H+ + NADH <=> galactitol + NAD+ in the cytosol. D-Galactose:NAD+ 1-oxidoreductase, encoded by WP_001058807.1.
- D-Galactose + H+ + NADPH <=> galactitol + NADP+ in the cytosol. D-Galactose:NADP+ 1-Oxidoreductase (EC 1.1.1.21), encoded by WP_001058807.1. Rhea 37970; KEGG R01095; MetaNetX MNXR100003.
- ATP + D-Galactose => ADP + D-galactopyranose 1-phosphate + H+ in the cytosol. Galactokinase (EC 2.7.1.6), encoded by WP_000053437.1 or ECMP0209801_RS06290. MetaNetX MNXR32659.
- D-galactopyranose 1-phosphate + H+ + UTP <=> Diphosphate + UDP-D-galactose(2-) in the cytosol. Galactose-1-Phosphate Uridylyltransferase (EC 2.7.7.10, 2.7.7.64), encoded by WP_000191508.1 or ECMP0209801_RS06295. Rhea 14212; KEGG R00502; MetaNetX MNXR100014.
- UDPglucose <=> UDP-D-galactose(2-) in the cytosol. UDPglucose 4-Epimerase (EC 5.1.3.2), encoded by WP_001567696.1 or WP_001265443.1 or ECMP0209801_RS06300. KEGG R00291; MetaNetX MNXR105057.
- D-galactopyranose 1-phosphate + UDPglucose <=> D-Glucose 1-phosphate + UDP-D-galactose(2-) in the cytosol. UDPglucose-Hexose-1-Phosphate Uridylyltransferase (EC 2.7.7.12), no gene assigned. KEGG R00955; MetaNetX MNXR105090.
- D-Glucose 1-phosphate + H+ + UTP <=> Diphosphate + UDPglucose in the cytosol. UTP-Glucose-1-Phosphate Uridylyltransferase (EC 2.7.7.9), encoded by ECMP0209801_RS09805 or WP_001735155.1 or ECMP0209801_RS13820. MetaNetX MNXR69105.
- 1,4-Lactone + H2O <=> 4-Hydroxyacid + H+ in the cytosol. 1,4-Lactone hydroxyacylhydrolase, encoded by WP_000635545.1.

Subsystem: Galactose metabolism